A KEGG organism pathway
Organism: Chryseobacterium sp. PCH239 (Prokaryotes > Bacteria > Bacteroidota > Chryseobacterium) (part 2 of 2)
Projected from a reference pathway through KEGG orthologs, so not all of it need apply to this organism.

[Further reactions]
  L-Methionine <=> S-Adenosyl-L-methionine. Orthophosphate + Diphosphate + S-Adenosyl-L-methionine <=> ATP + L-Methionine + H2O (R00177, EC 2.5.1.6). Catalysed by S-adenosylmethionine synthetase: metK (KBP46_16715).
  alpha-Carotene <=> Zeinoxanthin. alpha-Carotene + 2 Reduced ferredoxin + H+ + Oxygen <=> Zeinoxanthin + 2 Oxidized ferredoxin + H2O (R07530, EC 1.14.15.24). Catalysed by beta-carotene 3-hydroxylase: KBP46_04130.
  Canthaxanthin <=> Phoenicoxanthin. Canthaxanthin + 2 Reduced ferredoxin + H+ + Oxygen <=> Phoenicoxanthin + 2 Oxidized ferredoxin + H2O (R07568, EC 1.14.15.24). Catalysed by beta-carotene 3-hydroxylase: KBP46_04130.
  Phoenicoxanthin <=> Astaxanthin. Phoenicoxanthin + 2 Reduced ferredoxin + H+ + Oxygen <=> Astaxanthin + 2 Oxidized ferredoxin + H2O (R07572, EC 1.14.15.24). Catalysed by beta-carotene 3-hydroxylase: KBP46_04130.
  L-Arogenate <=> L-Phenylalanine. L-Arogenate <=> L-Phenylalanine + H2O + CO2 (R00691, EC 4.2.1.51). Catalysed by prephenate dehydratase: pheA.
  L-Lysine <=> Cadaverine. L-Lysine <=> Cadaverine + CO2 (R00462, EC 4.1.1.18). Catalysed by lysine decarboxylase: KBP46_03130.
  Cadaverine => N-Hydroxycadaverine. Cadaverine + FADH2 + Oxygen <=> N-Hydroxycadaverine + FAD + H2O (R13598, EC 1.14.13.-). Catalysed by putrescine/cadaverine/1,3-diaminopropane N-hydroxylase: KBP46_03120.
  L-Histidine => Hercynine. L-Histidine + 3 S-Adenosyl-L-methionine + H+ <=> Hercynine + 3 S-Adenosyl-L-homocysteine (R01169, EC 2.1.1.44). Catalysed by L-histidine Nalpha-methyltransferase: KBP46_22020.
  trans,trans-Farnesyl diphosphate <=> di-trans,poly-cis-Undecaprenyl diphosphate. trans,trans-Farnesyl diphosphate + 8 Isopentenyl diphosphate <=> di-trans,poly-cis-Undecaprenyl diphosphate + 8 Diphosphate (R06447, EC 2.5.1.31). Catalysed by undecaprenyl diphosphate synthase: KBP46_17025.
  trans,trans-Farnesyl diphosphate <=> all-trans-Octaprenyl diphosphate. trans,trans-Farnesyl diphosphate + 5 Isopentenyl diphosphate <=> all-trans-Octaprenyl diphosphate + 5 Diphosphate (R09248, EC 2.5.1.90). Catalysed by octaprenyl-diphosphate synthase: KBP46_22550.
  Acyl-carrier protein + Malonyl-CoA <=> Malonyl-[acyl-carrier protein]. Malonyl-CoA + Acyl-carrier protein <=> CoA + Malonyl-[acyl-carrier protein] (R01626, EC 2.3.1.39). Catalysed by [acyl-carrier-protein] S-malonyltransferase: fabD (KBP46_13105).
  Acetyl-CoA <=> Malonyl-CoA. ATP + Acetyl-CoA + HCO3- <=> ADP + Orthophosphate + Malonyl-CoA (R00742, EC 6.4.1.2). Catalysed by acetyl-CoA carboxylase, biotin carboxylase subunit: accC (KBP46_17460); acetyl-CoA carboxylase carboxyl transferase subunit alpha: KBP46_17370; acetyl-CoA carboxylase carboxyl transferase subunit beta: accD (KBP46_14790); acetyl-CoA carboxylase biotin carboxyl carrier protein: accB (KBP46_17465).
  Acetaldehyde <=> Acetate. Acetaldehyde + NAD+ + H2O <=> Acetate + NADH + H+ (R00710, EC 1.2.1.3). Catalysed by aldehyde dehydrogenase (NAD+): KBP46_01950, KBP46_05480.
  Acetate <=> Acetyl-CoA. ATP + Acetate + CoA <=> AMP + Diphosphate + Acetyl-CoA (R00235, EC 6.2.1.1). Catalysed by acetyl-CoA synthetase: acs (KBP46_06455).
  Propanoyl-CoA + Acetyl-CoA <=> 2-Methylacetoacetyl-CoA. Propanoyl-CoA + Acetyl-CoA <=> CoA + 2-Methylacetoacetyl-CoA (R00927, EC 2.3.1.16). Catalysed by acetyl-CoA acyltransferase: KBP46_04600.
  cis-beta-D-Glucosyl-2-hydroxycinnamate <=> cis-2-Hydroxycinnamate. cis-beta-D-Glucosyl-2-hydroxycinnamate + H2O <=> cis-2-Hydroxycinnamate + D-Glucose (R04998, EC 3.2.1.21). Catalysed by beta-glucosidase: bglX (KBP46_00290), KBP46_03935, bglX (KBP46_05150).
  Acetaldehyde <=> Acetate. Acetaldehyde + NADP+ + H2O <=> Acetate + NADPH + H+ (R00711, EC 1.2.1.-). Catalysed by aldehyde dehydrogenase: KBP46_20940.
  Malonyl-CoA <=> Dodecanoyl-[acyl-carrier protein]. Malonyl-CoA + Acetyl-CoA <=> Dodecanoyl-[acyl-carrier protein] (R11671). Catalysed by 3-oxoacyl-[acyl-carrier protein] reductase: KBP46_05920, fabG (KBP46_15050), fabG (KBP46_16815), KBP46_23255, KBP46_23260; enoyl-[acyl-carrier protein] reductase I: KBP46_05130; [acyl-carrier-protein] S-malonyltransferase: fabD.
  L-Aspartate <=> Oxaloacetate. L-Aspartate + 2-Oxoglutarate <=> Oxaloacetate + L-Glutamate (R00355, EC 2.6.1.1). Catalysed by aspartate aminotransferase: KBP46_02360, KBP46_05220, KBP46_19195.
  Oxaloacetate <=> Phosphoenolpyruvate. ATP + Oxaloacetate <=> ADP + Phosphoenolpyruvate + CO2 (R00341, EC 4.1.1.49). Catalysed by phosphoenolpyruvate carboxykinase (ATP): pckA (KBP46_13095).
  Pyruvate <=> Acetyl-CoA. Pyruvate + CoA + NAD+ <=> Acetyl-CoA + CO2 + NADH + H+ (R00209, EC 1.2.1.104). Catalysed by pyruvate dehydrogenase E1 component subunit alpha: pdhA (KBP46_04915); pyruvate dehydrogenase E1 component subunit beta: KBP46_19535; dihydrolipoyl dehydrogenase: lpdA; pyruvate dehydrogenase E2 component (dihydrolipoyllysine-residue acetyltransferase): KBP46_04910.
  Sinapyl alcohol <=> Syringyl lignin (R03919, EC 1.11.1.21). Catalysed by catalase-peroxidase: katG (KBP46_19295).
  L-Tyrosine <=> 3-(4-Hydroxyphenyl)pyruvate. L-Tyrosine + 2-Oxoglutarate <=> 3-(4-Hydroxyphenyl)pyruvate + L-Glutamate (R00734, EC 2.6.1.1, 2.6.1.9). Catalysed by aspartate aminotransferase: KBP46_02360, KBP46_05220, KBP46_19195; histidinol-phosphate aminotransferase: hisC.
  Coniferyl alcohol <=> Guaiacyl lignin (R02596, EC 1.11.1.21). Catalysed by catalase-peroxidase: katG.
  4-Coumaryl alcohol <=> p-Hydroxyphenyl lignin (R04007, EC 1.11.1.21). Catalysed by catalase-peroxidase: katG.
  Menaquinone <=> Menaquinol. Menaquinone + H+ + NADH <=> Menaquinol + NAD+ (R02964, EC 1.6.5.2). Catalysed by NAD(P)H dehydrogenase (quinone): KBP46_19650, KBP46_21875; NAD(P)H dehydrogenase (quinone): KBP46_03325.
  Phylloquinol <=> Phylloquinone. Phylloquinone + NADH + H+ <=> Phylloquinol + NAD+ (R03816, EC 1.6.5.2). Catalysed by NAD(P)H dehydrogenase (quinone): KBP46_19650, KBP46_21875; NAD(P)H dehydrogenase (quinone): KBP46_03325.
  2-Oxoglutarate <=> Succinyl-CoA. 2-Oxoglutarate + CoA + NAD+ <=> Succinyl-CoA + CO2 + NADH + H+ (R08549, EC 1.2.1.105). Catalysed by 2-oxoglutarate dehydrogenase E1 component: KBP46_01915; dihydrolipoyl dehydrogenase: lpdA; 2-oxoglutarate dehydrogenase E2 component (dihydrolipoamide succinyltransferase): odhB (KBP46_01920), KBP46_02010.
  N-Acetyl-L-glutamate <=> N-Acetyl-L-glutamate 5-phosphate. ATP + N-Acetyl-L-glutamate <=> ADP + N-Acetyl-L-glutamate 5-phosphate (R02649, EC 2.7.2.8). Catalysed by acetylglutamate kinase: argB (KBP46_06380).
  Uroporphyrinogen I <=> Coproporphyrinogen I. Uroporphyrinogen I <=> Coproporphyrinogen I + 4 CO2 (R04972, EC 4.1.1.37). Catalysed by uroporphyrinogen decarboxylase: hemE.
  Protoporphyrin <=> Magnesium protoporphyrin. ATP + Protoporphyrin + Magnesium cation + H2O <=> ADP + Orthophosphate + Magnesium protoporphyrin + 2 H+ (R03877, EC 6.6.1.1). Catalysed by magnesium chelatase subunit I: KBP46_06020.
  Heme <=> Biliverdin-IX-delta. Heme + 3 Reduced acceptor + 3 Oxygen <=> Biliverdin-IX-delta + CO + Fe2+ + 3 Acceptor + 3 H2O (R11816, EC 1.14.99.58). Catalysed by heme oxygenase (biliverdin-IX-beta and delta-forming): KBP46_21515.
  3-Phospho-D-glycerate <=> 3-Phospho-D-glyceroyl phosphate. ATP + 3-Phospho-D-glycerate <=> ADP + 3-Phospho-D-glyceroyl phosphate (R01512, EC 2.7.2.3). Catalysed by phosphoglycerate kinase: KBP46_15100.
  3-Phospho-D-glycerate <=> 3-Phosphonooxypyruvate. 3-Phospho-D-glycerate + NAD+ <=> 3-Phosphonooxypyruvate + NADH + H+ (R01513, EC 1.1.1.95). Catalysed by D-3-phosphoglycerate dehydrogenase / 2-oxoglutarate reductase: KBP46_05270, KBP46_06870, KBP46_16665.
  L-Serine <=> Pyruvate. L-Serine <=> Pyruvate + Ammonia (R00220, EC 4.3.1.17, 4.3.1.19). Catalysed by L-serine dehydratase: KBP46_08050; threonine dehydratase: ilvA (KBP46_07885).
  O-Phospho-L-serine <=> 3-Phosphonooxypyruvate. O-Phospho-L-serine + 2-Oxoglutarate <=> 3-Phosphonooxypyruvate + L-Glutamate (R04173, EC 2.6.1.52). Catalysed by phosphoserine aminotransferase: serC (KBP46_05265).
  L-Serine <=> L-Cysteine. L-Serine + Hydrogen sulfide <=> L-Cysteine + H2O (R00891, EC 4.2.1.22). Catalysed by cystathionine beta-synthase: KBP46_20975.
  L-Serine <=> L-Cystathionine. L-Serine + L-Homocysteine <=> L-Cystathionine + H2O (R01290, EC 4.2.1.22). Catalysed by cystathionine beta-synthase: KBP46_20975.
  L-Cystathionine <=> L-Cysteine. L-Cystathionine + H2O <=> L-Cysteine + Ammonia + 2-Oxobutanoate (R01001, EC 4.4.1.1). Catalysed by cystathionine gamma-lyase: KBP46_20665.
  L-Homocysteine <=> L-Methionine. 5-Methyltetrahydrofolate + L-Homocysteine <=> Tetrahydrofolate + L-Methionine (R00946, EC 2.1.1.13). Catalysed by 5-methyltetrahydrofolate--homocysteine methyltransferase: metH (KBP46_12210), KBP46_12220.
  2-(2'-Methylthio)ethylmalic acid <=> 3-(2'-Methylthio)ethylmalic acid (R08620, EC 4.2.1.170). Catalysed by 3-isopropylmalate/(R)-2-methylmalate dehydratase large subunit: leuC.
  2-Oxo-5-methylthiopentanoic acid <=> Homomethionine. 2-Oxo-5-methylthiopentanoic acid + L-Amino acid <=> Homomethionine + 2-Oxo acid (R08622, EC 2.6.1.-). Catalysed by branched-chain amino acid aminotransferase: KBP46_05320, ilvE.
  L-Homocysteine <=> L-Methionine. 5-Methyltetrahydropteroyltri-L-glutamate + L-Homocysteine <=> Tetrahydropteroyltri-L-glutamate + L-Methionine (R04405, EC 2.1.1.14). Catalysed by 5-methyltetrahydropteroyltriglutamate--homocysteine methyltransferase: metE (KBP46_05490).
  2-Phospho-D-glycerate <=> Phosphoenolpyruvate. 2-Phospho-D-glycerate <=> Phosphoenolpyruvate + H2O (R00658, EC 4.2.1.11). Catalysed by enolase 1/2/3: eno (KBP46_12450).
  2-Phospho-D-glycerate <=> 3-Phospho-D-glycerate (R01518, EC 5.4.2.11, 5.4.2.12). Catalysed by 2,3-bisphosphoglycerate-dependent phosphoglycerate mutase: KBP46_03265; 2,3-bisphosphoglycerate-independent phosphoglycerate mutase: KBP46_05060.
  Ammonia <=> L-Glutamine. L-Glutamine + H2O <=> L-Glutamate + Ammonia (R00256, EC 3.5.1.2, 6.3.5.5). Catalysed by glutaminase: glsA (KBP46_22165); carbamoyl-phosphate synthase large subunit: carB; carbamoyl-phosphate synthase small subunit: KBP46_06355.
  L-Proline <=> (S)-1-Pyrroline-5-carboxylate. L-Proline + NAD+ <=> (S)-1-Pyrroline-5-carboxylate + NADH + H+ (R01248, EC 1.5.1.2). Catalysed by pyrroline-5-carboxylate reductase: KBP46_19180.
  L-Proline <=> (S)-1-Pyrroline-5-carboxylate. L-Proline + NADP+ <=> (S)-1-Pyrroline-5-carboxylate + NADPH + H+ (R01251, EC 1.5.1.2). Catalysed by pyrroline-5-carboxylate reductase: KBP46_19180.
  L-Proline <=> (S)-1-Pyrroline-5-carboxylate. L-Proline + Quinone <=> (S)-1-Pyrroline-5-carboxylate + Hydroquinone (R01253, EC 1.5.5.2). Catalysed by proline dehydrogenase: KBP46_02200, KBP46_12250.
  ATP + Glycerol <=> ADP + sn-Glycerol 3-phosphate (R00847, EC 2.7.1.30). Catalysed by glycerol kinase: glpK (KBP46_12660).
  Links D-Glyceraldehyde and D-Glycerate. D-Glyceraldehyde + NAD+ + H2O <=> D-Glycerate + NADH + H+ (R01752, EC 1.2.1.3). Catalysed by aldehyde dehydrogenase (NAD+): KBP46_01950, KBP46_05480.
  CDP-diacylglycerol <=> Phosphatidylserine. CDP-diacylglycerol + L-Serine <=> CMP + Phosphatidylserine (R01800, EC 2.7.8.8). Catalysed by CDP-diacylglycerol---serine O-phosphatidyltransferase: KBP46_19520.
  Phosphatidylserine <=> Phosphatidylethanolamine. Phosphatidylserine <=> Phosphatidylethanolamine + CO2 (R02055, EC 4.1.1.65). Catalysed by phosphatidylserine decarboxylase: KBP46_13590.
  Phosphatidate <=> CDP-diacylglycerol. CTP + Phosphatidate <=> Diphosphate + CDP-diacylglycerol (R01799, EC 2.7.7.41). Catalysed by phosphatidate cytidylyltransferase: KBP46_13595.
  Phosphatidate <=> 1-Acyl-sn-glycerol 3-phosphate. Phosphatidate + CoA <=> 1-Acyl-sn-glycerol 3-phosphate + Acyl-CoA (R02241, EC 2.3.1.51). Catalysed by 1-acyl-sn-glycerol-3-phosphate acyltransferase: KBP46_11585.
  1,2-Diacyl-sn-glycerol <=> Phosphatidate. ATP + 1,2-Diacyl-sn-glycerol <=> ADP + Phosphatidate (R02240, EC 2.7.1.107). Catalysed by diacylglycerol kinase (ATP): KBP46_00380.
  ADP <=> ATP. ATP + NDP <=> ADP + Nucleoside triphosphate (R00331, EC 2.7.4.6). Catalysed by nucleoside-diphosphate kinase: KBP46_05370.
  L-Ornithine <=> L-Glutamate 5-semialdehyde. L-Ornithine + 2-Oxoglutarate <=> L-Glutamate 5-semialdehyde + L-Glutamate (R00667, EC 2.6.1.13). Catalysed by ornithine--oxo-acid transaminase: rocD (KBP46_17445).
  N-Acetyl-L-glutamate 5-semialdehyde <=> N-Acetyl-L-glutamate 5-phosphate. N-Acetyl-L-glutamate 5-semialdehyde + Orthophosphate + NADP+ <=> N-Acetyl-L-glutamate 5-phosphate + NADPH + H+ (R03443, EC 1.2.1.38). Catalysed by N-acetyl-gamma-glutamyl-phosphate reductase: KBP46_06395.
  S-Adenosylmethioninamine + Putrescine <=> Spermidine. S-Adenosylmethioninamine + Putrescine <=> 5'-Methylthioadenosine + Spermidine (R01920, EC 2.5.1.16). Catalysed by spermidine synthase: KBP46_12385.
  sn-Glycerol 3-phosphate <=> Glycerone phosphate. sn-Glycerol 3-phosphate + NAD+ <=> Glycerone phosphate + NADH + H+ (R00842, EC 1.1.1.94). Catalysed by glycerol-3-phosphate dehydrogenase (NAD(P)+): KBP46_10615.
  sn-Glycerol 3-phosphate <=> Glycerone phosphate. sn-Glycerol 3-phosphate + NADP+ <=> Glycerone phosphate + NADPH + H+ (R00844, EC 1.1.1.94). Catalysed by glycerol-3-phosphate dehydrogenase (NAD(P)+): KBP46_10615.
  sn-Glycerol 3-phosphate <=> Glycerone phosphate. sn-Glycerol 3-phosphate + FAD <=> Glycerone phosphate + FADH2 (R00848, EC 1.1.5.3). Catalysed by glycerol-3-phosphate dehydrogenase: KBP46_12655.
  D-Ribulose 5-phosphate <=> D-Xylulose 5-phosphate (R01529, EC 5.1.3.1). Catalysed by ribulose-phosphate 3-epimerase: KBP46_05345.
  2-Polyprenyl-6-methoxy-1,4-benzoquinone <=> 2-Polyprenyl-3-methyl-6-methoxy-1,4-benzoquinone. 2-Polyprenyl-6-methoxy-1,4-benzoquinone + S-Adenosyl-L-methionine <=> 2-Polyprenyl-3-methyl-6-methoxy-1,4-benzoquinone + S-Adenosyl-L-homocysteine (R08774). Catalysed by demethylmenaquinone methyltransferase / 2-methoxy-6-polyprenyl-1,4-benzoquinol methylase: ubiE.
  D-Fructose 6-phosphate <=> D-Fructose 1,6-bisphosphate. ATP + D-Fructose 6-phosphate <=> ADP + D-Fructose 1,6-bisphosphate (R00756, EC 2.7.1.11). Catalysed by 6-phosphofructokinase 1: pfkA (KBP46_18680).
  D-Fructose 1,6-bisphosphate <=> Glycerone phosphate + D-Glyceraldehyde 3-phosphate (R01068, EC 4.1.2.13). Catalysed by fructose-bisphosphate aldolase, class II: fbaA (KBP46_14785).
  D-Glyceraldehyde 3-phosphate <=> Glycerone phosphate (R01015, EC 5.3.1.1). Catalysed by triosephosphate isomerase (TIM): KBP46_07940.
  D-Glyceraldehyde 3-phosphate <=> 3-Phospho-D-glyceroyl phosphate. D-Glyceraldehyde 3-phosphate + Orthophosphate + NAD+ <=> 3-Phospho-D-glyceroyl phosphate + NADH + H+ (R01061, EC 1.2.1.12). Catalysed by glyceraldehyde 3-phosphate dehydrogenase (phosphorylating): gap (KBP46_18675).
  D-Glyceraldehyde 3-phosphate + D-Fructose 6-phosphate <=> D-Erythrose 4-phosphate + D-Xylulose 5-phosphate. D-Fructose 6-phosphate + D-Glyceraldehyde 3-phosphate <=> D-Erythrose 4-phosphate + D-Xylulose 5-phosphate (R01067, EC 2.2.1.1). Catalysed by transketolase: KBP46_09730, KBP46_09735.
  D-Glyceraldehyde 3-phosphate + Sedoheptulose 7-phosphate <=> D-Xylulose 5-phosphate + D-Ribose 5-phosphate. Sedoheptulose 7-phosphate + D-Glyceraldehyde 3-phosphate <=> D-Ribose 5-phosphate + D-Xylulose 5-phosphate (R01641, EC 2.2.1.1). Catalysed by transketolase: KBP46_09730, KBP46_09735.
  D-Ribose 5-phosphate <=> 5-Phospho-alpha-D-ribose 1-diphosphate. ATP + D-Ribose 5-phosphate <=> AMP + 5-Phospho-alpha-D-ribose 1-diphosphate (R01049, EC 2.7.6.1). Catalysed by ribose-phosphate pyrophosphokinase: KBP46_14100.
  D-Ribose 5-phosphate <=> D-Ribulose 5-phosphate (R01056, EC 5.3.1.6). Catalysed by ribose 5-phosphate isomerase B: rpiB (KBP46_15105).
  D-Glyceraldehyde 3-phosphate + Sedoheptulose 7-phosphate <=> D-Erythrose 4-phosphate + D-Fructose 6-phosphate. Sedoheptulose 7-phosphate + D-Glyceraldehyde 3-phosphate <=> D-Erythrose 4-phosphate + D-Fructose 6-phosphate (R08575, EC 2.2.1.2). Catalysed by transaldolase: fsa (KBP46_01560).
  D-Fructose 6-phosphate <=> D-Fructose 1,6-bisphosphate. D-Fructose 1,6-bisphosphate + H2O <=> D-Fructose 6-phosphate + Orthophosphate (R00762, EC 3.1.3.11). Catalysed by fructose-1,6-bisphosphatase I: fbp (KBP46_21115).
  2-Oxoadipate <=> Glutaryl-CoA. 2-Oxoadipate + CoA + NAD+ <=> Glutaryl-CoA + CO2 + NADH + H+ (R01933, EC 1.2.1.-). Catalysed by dihydrolipoyl dehydrogenase: lpdA; 2-oxoglutarate dehydrogenase E2 component (dihydrolipoamide succinyltransferase): odhB, KBP46_02010.
  Glutaryl-CoA <=> Crotonoyl-CoA. Glutaryl-CoA + Electron-transferring flavoprotein <=> Crotonoyl-CoA + Reduced electron-transferring flavoprotein + CO2 (R02488, EC 1.3.8.6). Catalysed by glutaryl-CoA dehydrogenase: KBP46_05180, KBP46_16420.
  Indole <=> L-Tryptophan. L-Serine + Indole <=> L-Tryptophan + H2O (R00674, EC 4.2.1.20). Catalysed by tryptophan synthase alpha chain: KBP46_07115; tryptophan synthase beta chain: trpB.
  S-Adenosyl-L-methionine <=> S-Adenosylmethioninamine. S-Adenosyl-L-methionine + H+ <=> S-Adenosylmethioninamine + CO2 (R00178, EC 4.1.1.50). Catalysed by S-adenosylmethionine decarboxylase: KBP46_12405.
  L-Arginine <=> Urea + L-Ornithine. L-Arginine + H2O <=> L-Ornithine + Urea (R00551, EC 3.5.3.1). Catalysed by arginase: KBP46_01740.
  L-Arginine <=> Agmatine. L-Arginine <=> Agmatine + CO2 (R00566, EC 4.1.1.19). Catalysed by arginine decarboxylase: KBP46_20260.
  Agmatine <=> Putrescine. Agmatine + H2O <=> Putrescine + Urea (R01157, EC 3.5.3.11). Catalysed by agmatinase: speB (KBP46_20270).
  Agmatine <=> N-Carbamoylputrescine. Agmatine + H2O <=> N-Carbamoylputrescine + Ammonia (R01416, EC 3.5.3.12). Catalysed by agmatine deiminase: KBP46_06040.
  Prephenate <=> 3-(4-Hydroxyphenyl)pyruvate. Prephenate + NAD+ <=> 3-(4-Hydroxyphenyl)pyruvate + CO2 + NADH + H+ (R01728, EC 1.3.1.12). Catalysed by prephenate dehydrogenase: KBP46_08045.
  Isocitrate <=> Oxalosuccinate. Isocitrate + NADP+ <=> Oxalosuccinate + NADPH + H+ (R01899, EC 1.1.1.42). Catalysed by isocitrate dehydrogenase: KBP46_00620.
  Oxalosuccinate <=> 2-Oxoglutarate. Oxalosuccinate <=> 2-Oxoglutarate + CO2 (R00268, EC 1.1.1.42). Catalysed by isocitrate dehydrogenase: KBP46_00620.
  (S)-Malate <=> Oxaloacetate. (S)-Malate + Quinone <=> Oxaloacetate + Hydroquinone (R00361, EC 1.1.5.4). Catalysed by malate dehydrogenase (quinone): mqo (KBP46_10595).
  (S)-Malate <=> Fumarate. (S)-Malate <=> Fumarate + H2O (R01082, EC 4.2.1.2). Catalysed by fumarate hydratase, class I: KBP46_16250; fumarate hydratase, class II: fumC (KBP46_16245).
  D-Glucose 1-phosphate <=> alpha-D-Glucose 6-phosphate (R00959, EC 5.4.2.2). Catalysed by phosphoglucomutase: KBP46_02350.
  alpha-D-Glucose 6-phosphate <=> beta-D-Glucose 6-phosphate (R02739, EC 5.3.1.9). Catalysed by glucose-6-phosphate isomerase: pgi (KBP46_16395).
  beta-D-Glucose 6-phosphate <=> D-Glucono-1,5-lactone 6-phosphate. beta-D-Glucose 6-phosphate + NADP+ <=> D-Glucono-1,5-lactone 6-phosphate + NADPH + H+ (R02736, EC 1.1.1.363, 1.1.1.49). Catalysed by glucose-6-phosphate 1-dehydrogenase: zwf (KBP46_01110).
  D-Glucono-1,5-lactone 6-phosphate <=> 6-Phospho-D-gluconate. D-Glucono-1,5-lactone 6-phosphate + H2O <=> 6-Phospho-D-gluconate (R02035, EC 3.1.1.31). Catalysed by 6-phosphogluconolactonase: pgl (KBP46_01115).
  6-Phospho-D-gluconate <=> D-Ribulose 5-phosphate. 6-Phospho-D-gluconate + NADP+ <=> D-Ribulose 5-phosphate + CO2 + NADPH + H+ (R01528, EC 1.1.1.44). Catalysed by 6-phosphogluconate dehydrogenase: gndA (KBP46_01105).
  6-Phospho-D-gluconate <=> D-Ribulose 5-phosphate. 6-Phospho-D-gluconate + NAD+ <=> D-Ribulose 5-phosphate + CO2 + NADH + H+ (R10221, EC 1.1.1.343). Catalysed by 6-phosphogluconate dehydrogenase: gndA.
  beta-D-Glucose 6-phosphate <=> D-Glucono-1,5-lactone 6-phosphate. beta-D-Glucose 6-phosphate + NAD+ <=> D-Glucono-1,5-lactone 6-phosphate + NADH + H+ (R10907, EC 1.1.1.363). Catalysed by glucose-6-phosphate 1-dehydrogenase: zwf.
  alpha-D-Glucose 6-phosphate <=> beta-D-Fructose 6-phosphate (R02740, EC 5.3.1.9). Catalysed by glucose-6-phosphate isomerase: pgi.
  alpha-D-Glucose 6-phosphate <=> D-Fructose 6-phosphate (R13199, EC 5.3.1.9). Catalysed by glucose-6-phosphate isomerase: pgi.
  D-Glucose 1-phosphate <=> D-Glucose 6-phosphate (R08639, EC 5.4.2.2). Catalysed by phosphoglucomutase: KBP46_02350.
  D-Glucose 6-phosphate <=> D-Glucose. ATP + D-Glucose <=> ADP + D-Glucose 6-phosphate (R00299, EC 2.7.1.2). Catalysed by glucokinase: KBP46_08075; glucokinase: KBP46_15810.
  D-Glucono-1,5-lactone <=> D-Gluconic acid. D-Glucono-1,5-lactone + H2O <=> D-Gluconic acid (R01519, EC 3.1.1.17). Catalysed by gluconolactonase: KBP46_07435.
  D-Glucose 6-phosphate <=> D-Fructose 6-phosphate (R00771, EC 5.3.1.9). Catalysed by glucose-6-phosphate isomerase: pgi.
  Starch <=> D-Glucose 1-phosphate. Starch + Orthophosphate <=> Amylose + D-Glucose 1-phosphate (R02111, EC 2.4.1.1). Catalysed by glycogen phosphorylase: glgP (KBP46_10440); 4-alpha-glucanotransferase: KBP46_12125.
  Starch <=> Maltose + Dextrin. Starch <=> Dextrin + Maltose (R02112, EC 3.2.1.1). Catalysed by alpha-amylase: KBP46_04345, KBP46_19280.
  Maltodextrin <=> Maltose. Maltodextrin + H2O <=> Maltose (R11262, EC 3.2.1.1). Catalysed by alpha-amylase: KBP46_04345, KBP46_19280.
  alpha,alpha-Trehalose <=> D-Glucose. alpha,alpha-Trehalose + H2O <=> 2 D-Glucose (R00010, EC 3.2.1.28). Catalysed by alpha,alpha-trehalase: KBP46_19010.
  L-Homoserine <=> O-Succinyl-L-homoserine. Succinyl-CoA + L-Homoserine <=> CoA + O-Succinyl-L-homoserine (R01777, EC 2.3.1.46). Catalysed by homoserine O-acetyltransferase/O-succinyltransferase: KBP46_12235.
  Succinate <=> Succinyl-CoA. ATP + Succinate + CoA <=> ADP + Orthophosphate + Succinyl-CoA (R00405, EC 6.2.1.5). Catalysed by succinyl-CoA synthetase alpha subunit: sucD (KBP46_20180); succinyl-CoA synthetase beta subunit: sucC (KBP46_18740).
  Succinate <=> Fumarate. Quinone + Succinate <=> Hydroquinone + Fumarate (R02164, EC 1.3.5.1). Catalysed by succinate dehydrogenase flavoprotein subunit: KBP46_17785, KBP46_20520; succinate dehydrogenase iron-sulfur subunit: KBP46_17790, KBP46_20515; succinate dehydrogenase cytochrome b subunit: KBP46_17780, KBP46_20525.
  Succinate <=> Succinyl-CoA. Succinyl-CoA + Acetate <=> Acetyl-CoA + Succinate (R10343, EC 2.8.3.18). Catalysed by succinyl-CoA:acetate CoA-transferase: KBP46_09480.
  L-Threonine <=> Glycine. L-Threonine <=> Glycine + Acetaldehyde (R00751, EC 4.1.2.48). Catalysed by threonine aldolase: KBP46_02555.
  L-Threonine <=> 2-Oxobutanoate. L-Threonine <=> 2-Oxobutanoate + Ammonia (R00996, EC 4.3.1.19). Catalysed by threonine dehydratase: ilvA.
  Links Echinenone and 3'-Hydroxyechinenone. Echinenone + 2 Reduced ferredoxin + H+ + Oxygen <=> 3'-Hydroxyechinenone + 2 Oxidized ferredoxin + H2O (R07561, EC 1.14.15.24). Catalysed by beta-carotene 3-hydroxylase: KBP46_04130.
  Links 3'-Hydroxyechinenone and Adonixanthin. 3'-Hydroxyechinenone + 2 Reduced ferredoxin + H+ + Oxygen <=> Adonixanthin + 2 Oxidized ferredoxin + H2O (R07569, EC 1.14.15.24). Catalysed by beta-carotene 3-hydroxylase: KBP46_04130.
  Echinenone <=> 3-Hydroxyechinenone. Echinenone + 2 Reduced ferredoxin + H+ + Oxygen <=> 3-Hydroxyechinenone + 2 Oxidized ferredoxin + H2O (R07562, EC 1.14.15.24). Catalysed by beta-carotene 3-hydroxylase: KBP46_04130.
  3-Hydroxyechinenone <=> Adonixanthin. 3-Hydroxyechinenone + 2 Reduced ferredoxin + H+ + Oxygen <=> Adonixanthin + 2 Oxidized ferredoxin + H2O (R07570, EC 1.14.15.24). Catalysed by beta-carotene 3-hydroxylase: KBP46_04130.
  Penicillin <=> Penicilloic acid. Penicillin + H2O <=> Penicilloic acid (R06363, EC 3.5.2.6). Catalysed by beta-lactamase class A: bla-A (KBP46_00435), bla (KBP46_02240), bla (KBP46_22735).
  Fe-coproporphyrin III <=> Coproporphyrin III. Fe-coproporphyrin III + 2 H+ <=> Coproporphyrin III + Fe2+ (R11329, EC 4.99.1.9). Catalysed by protoporphyrin/coproporphyrin ferrochelatase: hemH.
  Aminofructose 6-phosphate <=> Iminoerythrose 4-phosphate. Aminofructose 6-phosphate + D-Ribose 5-phosphate <=> Iminoerythrose 4-phosphate + Sedoheptulose 7-phosphate (R06590, EC 2.2.1.1). Catalysed by transketolase: KBP46_09730, KBP46_09735.
  4,4'-Diapolycopenedial <=> 4,4'-Diapolycopene-4,4'-dioate. 4,4'-Diapolycopenedial + 2 H2O + 2 Acceptor <=> 4,4'-Diapolycopene-4,4'-dioate + 2 Reduced acceptor (R11914, EC 1.2.99.10). Catalysed by 4,4'-diapolycopenoate synthase / 4,4'-diaponeurosporenal dehydrogenase: KBP46_21645.
  AMP <=> ADP. ATP + AMP <=> 2 ADP (R00127, EC 2.7.4.3). Catalysed by adenylate kinase: KBP46_08780.
  IMP <=> 1-(5'-Phosphoribosyl)-5-formamido-4-imidazolecarboxamide. IMP + H2O <=> 1-(5'-Phosphoribosyl)-5-formamido-4-imidazolecarboxamide (R01127, EC 3.5.4.10). Catalysed by phosphoribosylaminoimidazolecarboxamide formyltransferase / IMP cyclohydrolase: purH (KBP46_06675).
  IMP <=> Xanthosine 5'-phosphate. IMP + NAD+ + H2O <=> Xanthosine 5'-phosphate + NADH + H+ (R01130, EC 1.1.1.205). Catalysed by IMP dehydrogenase: guaB (KBP46_17225).
  Xanthosine 5'-phosphate <=> Xanthine. Xanthosine 5'-phosphate + Diphosphate <=> Xanthine + 5-Phospho-alpha-D-ribose 1-diphosphate (R02142, EC 2.4.2.8). Catalysed by hypoxanthine phosphoribosyltransferase: KBP46_08775.
  Xanthosine 5'-phosphate <=> Xanthosine. Xanthosine 5'-phosphate + H2O <=> Xanthosine + Orthophosphate (R02719, EC 3.1.3.5). Catalysed by 5'-nucleotidase: KBP46_10545, KBP46_18785; 5'/3'-nucleotidase: surE (KBP46_15020).
  Xanthosine <=> Xanthine. Xanthosine + Orthophosphate <=> Xanthine + alpha-D-Ribose 1-phosphate (R02297, EC 2.4.2.1). Catalysed by purine-nucleoside phosphorylase: deoD (KBP46_10930).
  L-Asparagine <=> L-Aspartate. L-Asparagine + H2O <=> L-Aspartate + Ammonia (R00485, EC 3.5.1.1). Catalysed by L-asparaginase: KBP46_09830; L-asparaginase / beta-aspartyl-peptidase: KBP46_01795.
  Sulfate <=> Adenylyl sulfate. ATP + Sulfate <=> Diphosphate + Adenylyl sulfate (R00529, EC 2.7.7.4). Catalysed by sulfate adenylyltransferase subunit 1: KBP46_02840; sulfate adenylyltransferase subunit 2: cysD (KBP46_02845).
  L-Asparagine <=> L-Aspartate. ATP + L-Aspartate + L-Glutamine + H2O <=> AMP + Diphosphate + L-Asparagine + L-Glutamate (R00578, EC 6.3.5.4). Catalysed by asparagine synthase (glutamine-hydrolysing): asnB (KBP46_09655), asnB (KBP46_16485), asnB (KBP46_20070).
  N-Acetylornithine <=> L-Ornithine. N-Acetylornithine + H2O <=> Acetate + L-Ornithine (R00669, EC 3.5.1.16). Catalysed by acetylornithine deacetylase: KBP46_06375.
  Ethanol <=> Acetaldehyde. Ethanol + NADP+ <=> Acetaldehyde + NADPH + H+ (R00746, EC 1.1.1.2). Catalysed by alcohol dehydrogenase (NADP+): KBP46_18135.
  Ethanol <=> Acetaldehyde. Ethanol + NAD+ <=> Acetaldehyde + NADH + H+ (R00754, EC 1.1.1.1). Catalysed by alcohol dehydrogenase, propanol-preferring: adhP (KBP46_20945).
  5-Phosphoribosylamine <=> 5-Phospho-alpha-D-ribose 1-diphosphate. 5-Phosphoribosylamine + Diphosphate + L-Glutamate <=> L-Glutamine + 5-Phospho-alpha-D-ribose 1-diphosphate + H2O (R01072, EC 2.4.2.14). Catalysed by amidophosphoribosyltransferase: KBP46_03480.
  L-Leucine <=> 4-Methyl-2-oxopentanoate. L-Leucine + 2-Oxoglutarate <=> 4-Methyl-2-oxopentanoate + L-Glutamate (R01090, EC 2.6.1.42). Catalysed by branched-chain amino acid aminotransferase: KBP46_05320, ilvE.
  alpha-D-Glucose <=> beta-D-Glucose (R01602, EC 5.1.3.3). Catalysed by aldose 1-epimerase: KBP46_03910, KBP46_21080.
  beta-D-Glucose <=> beta-D-Glucose 6-phosphate. ATP + beta-D-Glucose <=> ADP + beta-D-Glucose 6-phosphate (R01600, EC 2.7.1.2). Catalysed by glucokinase: KBP46_08075; glucokinase: KBP46_15810.
  alpha-D-Glucose <=> alpha-D-Glucose 6-phosphate. ATP + alpha-D-Glucose <=> ADP + alpha-D-Glucose 6-phosphate (R01786, EC 2.7.1.2). Catalysed by glucokinase: KBP46_08075; glucokinase: KBP46_15810.
  N-Acetylornithine <=> N-Acetyl-L-glutamate 5-semialdehyde. N-Acetylornithine + 2-Oxoglutarate <=> N-Acetyl-L-glutamate 5-semialdehyde + L-Glutamate (R02283, EC 2.6.1.11). Catalysed by acetylornithine/N-succinyldiaminopimelate aminotransferase: KBP46_06390, KBP46_19560.
  Prunasin <=> Mandelonitrile. Prunasin + H2O <=> Mandelonitrile + D-Glucose (R02558, EC 3.2.1.21). Catalysed by beta-glucosidase: bglX, KBP46_03935.
  Prunasin <=> Amygdalin. Prunasin + D-Glucose <=> Amygdalin + H2O (R02985, EC 3.2.1.21). Catalysed by beta-glucosidase: bglX, KBP46_03935.
  (S)-3-Hydroxybutanoyl-CoA <=> Crotonoyl-CoA. (S)-3-Hydroxybutanoyl-CoA <=> Crotonoyl-CoA + H2O (R03026, EC 4.2.1.150). Catalysed by short-chain-enoyl-CoA hydratase: KBP46_16700.
  5-Phosphoribosylamine <=> 5'-Phosphoribosylglycinamide. ATP + 5-Phosphoribosylamine + Glycine <=> ADP + Orthophosphate + 5'-Phosphoribosylglycinamide (R04144, EC 6.3.4.13). Catalysed by phosphoribosylamine---glycine ligase: purD (KBP46_06670).
  5'-Phosphoribosylglycinamide <=> 5'-Phosphoribosyl-N-formylglycinamide. 10-Formyltetrahydrofolate + 5'-Phosphoribosylglycinamide <=> Tetrahydrofolate + 5'-Phosphoribosyl-N-formylglycinamide (R04325, EC 2.1.2.2). Catalysed by phosphoribosylglycinamide formyltransferase 1: purN (KBP46_06680).
  5'-Phosphoribosyl-N-formylglycinamide <=> 2-(Formamido)-N1-(5'-phosphoribosyl)acetamidine. ATP + 5'-Phosphoribosyl-N-formylglycinamide + L-Glutamine + H2O <=> ADP + Orthophosphate + 2-(Formamido)-N1-(5'-phosphoribosyl)acetamidine + L-Glutamate (R04463, EC 6.3.5.3). Catalysed by phosphoribosylformylglycinamidine synthase: KBP46_00355.
  2-(Formamido)-N1-(5'-phosphoribosyl)acetamidine <=> Aminoimidazole ribotide. ATP + 2-(Formamido)-N1-(5'-phosphoribosyl)acetamidine <=> ADP + Orthophosphate + Aminoimidazole ribotide (R04208, EC 6.3.3.1). Catalysed by phosphoribosylformylglycinamidine cyclo-ligase: KBP46_06685.
  Aminoimidazole ribotide <=> 5-Carboxyamino-1-(5-phospho-D-ribosyl)imidazole. ATP + Aminoimidazole ribotide + HCO3- <=> ADP + Orthophosphate + 5-Carboxyamino-1-(5-phospho-D-ribosyl)imidazole (R07404, EC 6.3.4.18). Catalysed by 5-(carboxyamino)imidazole ribonucleotide synthase: KBP46_21455.
  5-Carboxyamino-1-(5-phospho-D-ribosyl)imidazole <=> 1-(5-Phospho-D-ribosyl)-5-amino-4-imidazolecarboxylate (R07405, EC 5.4.99.18). Catalysed by 5-(carboxyamino)imidazole ribonucleotide mutase: purE (KBP46_21475).
  1-(5-Phospho-D-ribosyl)-5-amino-4-imidazolecarboxylate <=> 1-(5'-Phosphoribosyl)-5-amino-4-(N-succinocarboxamide)-imidazole. ATP + 1-(5-Phospho-D-ribosyl)-5-amino-4-imidazolecarboxylate + L-Aspartate <=> ADP + Orthophosphate + 1-(5'-Phosphoribosyl)-5-amino-4-(N-succinocarboxamide)-imidazole (R04591, EC 6.3.2.6). Catalysed by phosphoribosylaminoimidazole-succinocarboxamide synthase: KBP46_03485.
  1-(5'-Phosphoribosyl)-5-amino-4-(N-succinocarboxamide)-imidazole <=> 1-(5'-Phosphoribosyl)-5-amino-4-imidazolecarboxamide. 1-(5'-Phosphoribosyl)-5-amino-4-(N-succinocarboxamide)-imidazole <=> Fumarate + 1-(5'-Phosphoribosyl)-5-amino-4-imidazolecarboxamide (R04559, EC 4.3.2.2). Catalysed by adenylosuccinate lyase: KBP46_00340.
  1-(5'-Phosphoribosyl)-5-amino-4-imidazolecarboxamide <=> 1-(5'-Phosphoribosyl)-5-formamido-4-imidazolecarboxamide. 10-Formyltetrahydrofolate + 1-(5'-Phosphoribosyl)-5-amino-4-imidazolecarboxamide <=> Tetrahydrofolate + 1-(5'-Phosphoribosyl)-5-formamido-4-imidazolecarboxamide (R04560, EC 2.1.2.3). Catalysed by phosphoribosylaminoimidazolecarboxamide formyltransferase / IMP cyclohydrolase: purH.
  2-Octaprenyl-6-methoxy-1,4-benzoquinone <=> 2-Octaprenyl-3-methyl-6-methoxy-1,4-benzoquinone. 2-Octaprenyl-6-methoxy-1,4-benzoquinone + S-Adenosyl-L-methionine <=> 2-Octaprenyl-3-methyl-6-methoxy-1,4-benzoquinone + S-Adenosyl-L-homocysteine (R04990). Catalysed by demethylmenaquinone methyltransferase / 2-methoxy-6-polyprenyl-1,4-benzoquinol methylase: ubiE.
  D-Fructose <=> D-Fructose 6-phosphate. ATP + D-Fructose <=> ADP + D-Fructose 6-phosphate (R00760, EC 2.7.1.4). Catalysed by fructokinase: KBP46_03770.
  (S)-3-Methyl-2-oxopentanoic acid + Enzyme N6-(lipoyl)lysine <=> [Dihydrolipoyllysine-residue (2-methylpropanoyl)transferase] S-(2-methylbutanoyl)dihydrolipoyllysine + CO2 (R04225, EC 1.2.4.4). Catalysed by 2-oxoisovalerate dehydrogenase E1 component: KBP46_07675.
  Prephytoene diphosphate <=> all-trans-Phytoene + Diphosphate (R07270, EC 2.5.1.32). Catalysed by 15-cis-phytoene synthase: KBP46_04140.
  Enzyme N6-(dihydrolipoyl)lysine + NAD+ <=> Enzyme N6-(lipoyl)lysine + NADH + H+ (R07618, EC 1.8.1.4). Catalysed by dihydrolipoyl dehydrogenase: lpdA.

This pathway is Biosynthesis of secondary metabolites - Chryseobacterium sp. PCH239.
KEGG pathway chrh01110

[Modules complete in this genome]
  Valine/isoleucine biosynthesis, pyruvate => valine / 2-oxobutanoate => isoleucine (M00019)
  Cysteine biosynthesis, serine => cysteine (M00021)
  C10-C20 isoprenoid biosynthesis, bacteria (M00364)
  Histidine biosynthesis, PRPP => histidine (M00026)
  Glyoxylate cycle (M00012)
  Pantothenate biosynthesis, valine/L-aspartate => pantothenate (M00119)
  Threonine biosynthesis, aspartate => homoserine => threonine (M00018)
  Lycopene biosynthesis, geranylgeranyl-PP => lycopene (M00097)
  Leucine biosynthesis, 2-oxoisovalerate => 2-oxoisocaproate (M00432)
  dTDP-L-Rha biosynthesis, Glc-1P => dTDP-L-Rha (M00793)
